A KEGG organism pathway
Organism: Haematobacter massiliensis (Prokaryotes > Bacteria > Alphaproteobacteria > Haematobacter)
Projected from a reference pathway through KEGG orthologs, so not all of it need apply to this organism.

[Reaction sequence 1]
Step 1: ADP => dADP. dADP + Thioredoxin disulfide + H2O <=> Thioredoxin + ADP (R02017, EC 1.17.4.1). Catalysed by ribonucleoside-diphosphate reductase alpha chain: HmaOT1_05775, nrdE (HmaOT1_17700); ribonucleoside-diphosphate reductase beta chain: nrdF (HmaOT1_17695).
Step 2: dADP <=> dATP. ATP + dADP <=> ADP + dATP (R01137, EC 2.7.4.6). Catalysed by nucleoside-diphosphate kinase: HmaOT1_11095.
Step 3: New starting compound: GDP => dGDP. dGDP + Thioredoxin disulfide + H2O <=> GDP + Thioredoxin (R02019, EC 1.17.4.1). Catalysed by ribonucleoside-diphosphate reductase alpha chain: HmaOT1_05775, nrdE; ribonucleoside-diphosphate reductase beta chain: nrdF.
Step 4: dGDP <=> dGTP. ATP + dGDP <=> ADP + dGTP (R01857, EC 2.7.4.6). Catalysed by nucleoside-diphosphate kinase: HmaOT1_11095.
Step 5: New starting compound: CDP => dCDP. dCDP + Thioredoxin disulfide + H2O <=> Thioredoxin + CDP (R02024, EC 1.17.4.1). Catalysed by ribonucleoside-diphosphate reductase alpha chain: HmaOT1_05775, nrdE; ribonucleoside-diphosphate reductase beta chain: nrdF.
Step 6: dCDP <=> dCTP. ATP + dCDP <=> ADP + dCTP (R02326, EC 2.7.4.6). Catalysed by nucleoside-diphosphate kinase: HmaOT1_11095.
Step 7: New starting compound: UDP <=> dUDP. dUDP + Thioredoxin disulfide + H2O <=> Thioredoxin + UDP (R02018, EC 1.17.4.1). Catalysed by ribonucleoside-diphosphate reductase alpha chain: HmaOT1_05775, nrdE; ribonucleoside-diphosphate reductase beta chain: nrdF.
Step 8: dUDP <=> dUTP. ATP + dUDP <=> ADP + dUTP (R02331, EC 2.7.4.6). Catalysed by nucleoside-diphosphate kinase: HmaOT1_11095.

[Reaction sequence 2]
Step 1: UDP <=> dUDP. Reaction R02018 (HmaOT1_05775, nrdE, nrdF), as in step 7 of reaction sequence 1.
Step 2: dUDP <=> dUTP. Reaction R02331 (HmaOT1_11095), as in step 8 of reaction sequence 1.
Step 3: dUTP => dUMP. dUTP + H2O <=> dUMP + Diphosphate (R02100, EC 3.6.1.23). Catalysed by dUTP diphosphatase: HmaOT1_05680.
Step 4: dUMP => dTMP. 5,10-Methylenetetrahydrofolate + dUMP + NADPH + H+ <=> Tetrahydrofolate + dTMP + NADP+ (R06613, EC 2.1.1.148). Catalysed by thymidylate synthase (FAD): HmaOT1_09590.
Step 5: dTMP => dTDP. ATP + dTMP <=> ADP + dTDP (R02094, EC 2.7.4.9). Catalysed by dTMP kinase: tmk (HmaOT1_05795).
Step 6: dTDP <=> dTTP. ATP + dTDP <=> ADP + dTTP (R02093, EC 2.7.4.6). Catalysed by nucleoside-diphosphate kinase: HmaOT1_11095.

[Reaction sequence 3]
Step 1: IMP => Xanthosine 5'-phosphate. IMP + NAD+ + H2O <=> Xanthosine 5'-phosphate + NADH + H+ (R01130, EC 1.1.1.205). Catalysed by IMP dehydrogenase: guaB (HmaOT1_06450).
Step 2: Xanthosine 5'-phosphate => GMP. ATP + Xanthosine 5'-phosphate + Ammonia <=> AMP + Diphosphate + GMP (R01230, EC 6.3.5.2). Catalysed by GMP synthase (glutamine-hydrolysing): guaA (HmaOT1_07955). Alternatively: ATP + Xanthosine 5'-phosphate + L-Glutamine + H2O <=> AMP + Diphosphate + GMP + L-Glutamate (R01231, EC 6.3.5.2). Catalysed by GMP synthase (glutamine-hydrolysing): guaA.
Step 3: GMP <=> GDP. ATP + GMP <=> ADP + GDP (R00332, EC 2.7.4.8). Catalysed by guanylate kinase: HmaOT1_09075.
Step 4: GDP <=> GTP. ATP + GDP <=> ADP + GTP (R00330, EC 2.7.4.6). Catalysed by nucleoside-diphosphate kinase: HmaOT1_11095.

[Reaction sequence 4]
Step 1: UMP <=> UDP. ATP + UMP <=> ADP + UDP (R00158, EC 2.7.4.22). Catalysed by uridylate kinase: HmaOT1_06495.
Step 2: UDP <=> UTP. ATP + UDP <=> ADP + UTP (R00156, EC 2.7.4.6). Catalysed by nucleoside-diphosphate kinase: HmaOT1_11095.
Step 3: UTP => CTP. ATP + UTP + Ammonia <=> ADP + Orthophosphate + CTP (R00571, EC 6.3.4.2). Catalysed by CTP synthase: HmaOT1_09485. Alternatively: ATP + UTP + L-Glutamine + H2O <=> ADP + Orthophosphate + CTP + L-Glutamate (R00573, EC 6.3.4.2). Catalysed by CTP synthase: HmaOT1_09485.
Step 4: CTP <=> CDP. ATP + CDP <=> ADP + CTP (R00570, EC 2.7.4.6). Catalysed by nucleoside-diphosphate kinase: HmaOT1_11095.

[Reaction sequence 5 (genes listed for only part of it)]
Step 1: AMP => IMP. Reaction R00181. No gene is listed for this step.
Step 2: IMP => Inosine. IMP + H2O <=> Inosine + Orthophosphate (R01126, EC 3.1.3.5). Catalysed by 5'/3'-nucleotidase: surE (HmaOT1_04995); 5'-nucleotidase / UDP-sugar diphosphatase: HmaOT1_03530.
Step 3: From the substrate of step 1: AMP => Adenosine. AMP + H2O <=> Adenosine + Orthophosphate (R00183, EC 3.1.3.5). Catalysed by 5'/3'-nucleotidase: surE; 5'-nucleotidase / UDP-sugar diphosphatase: HmaOT1_03530.
Step 4: Adenosine => Inosine. Adenosine + H2O <=> Inosine + Ammonia (R01560, EC 3.5.4.4). Catalysed by adenosine deaminase: HmaOT1_03410; purine-nucleoside/S-methyl-5'-thioadenosine phosphorylase / adenosine deaminase: pgeF (HmaOT1_04780).
Step 5: Inosine <=> Hypoxanthine. Inosine + Orthophosphate <=> Hypoxanthine + alpha-D-Ribose 1-phosphate (R01863, EC 2.4.2.1). Catalysed by purine-nucleoside phosphorylase: deoD (HmaOT1_07075); purine-nucleoside/S-methyl-5'-thioadenosine phosphorylase / adenosine deaminase: pgeF.
Step 6: Hypoxanthine => Xanthine. Hypoxanthine + NAD+ + H2O <=> Xanthine + NADH + H+ (R01768, EC 1.17.1.4). Catalysed by xanthine dehydrogenase YagR molybdenum-binding subunit: HmaOT1_14330, HmaOT1_15240; xanthine dehydrogenase YagS FAD-binding subunit: HmaOT1_14325; xanthine dehydrogenase small subunit: xdhA (HmaOT1_10335); xanthine dehydrogenase large subunit: xdhB (HmaOT1_10340); xanthine dehydrogenase YagT iron-sulfur-binding subunit: HmaOT1_14320, HmaOT1_15250.
Step 7: Xanthine => Urate. Xanthine + NAD+ + H2O <=> Urate + NADH + H+ (R02103, EC 1.17.1.4). Catalysed by xanthine dehydrogenase YagR molybdenum-binding subunit: HmaOT1_14330, HmaOT1_15240; xanthine dehydrogenase YagS FAD-binding subunit: HmaOT1_14325; xanthine dehydrogenase small subunit: xdhA; xanthine dehydrogenase large subunit: xdhB; xanthine dehydrogenase YagT iron-sulfur-binding subunit: HmaOT1_14320, HmaOT1_15250.

[Reaction sequence 6]
Step 1: IMP => N6-(1,2-Dicarboxyethyl)-AMP. GTP + IMP + L-Aspartate <=> GDP + Orthophosphate + N6-(1,2-Dicarboxyethyl)-AMP (R01135, EC 6.3.4.4). Catalysed by adenylosuccinate synthase: HmaOT1_09475.
Step 2: N6-(1,2-Dicarboxyethyl)-AMP => AMP. N6-(1,2-Dicarboxyethyl)-AMP <=> Fumarate + AMP (R01083, EC 4.3.2.2). Catalysed by adenylosuccinate lyase: HmaOT1_05435.
Step 3: AMP <=> ADP. ATP + AMP <=> 2 ADP (R00127, EC 2.7.4.3). Catalysed by adenylate kinase: HmaOT1_02985, HmaOT1_10675.
Step 4: ADP <=> ATP. ATP + NDP <=> ADP + Nucleoside triphosphate (R00331, EC 2.7.4.6). Catalysed by nucleoside-diphosphate kinase: HmaOT1_11095.

[Reaction sequence 7]
Step 1: GMP => Guanosine. GMP + H2O <=> Guanosine + Orthophosphate (R01227, EC 3.1.3.5). Catalysed by 5'/3'-nucleotidase: surE; 5'-nucleotidase / UDP-sugar diphosphatase: HmaOT1_03530.
Step 2: Guanosine <=> Guanine. Guanosine + Orthophosphate <=> Guanine + alpha-D-Ribose 1-phosphate (R02147, EC 2.4.2.1). Catalysed by purine-nucleoside phosphorylase: deoD; purine-nucleoside/S-methyl-5'-thioadenosine phosphorylase / adenosine deaminase: pgeF.
Step 3: Guanine => Xanthine. Guanine + H2O <=> Xanthine + Ammonia (R01676, EC 3.5.4.3). Catalysed by guanine deaminase: HmaOT1_08080, guaD (HmaOT1_08675).
Step 4: Xanthine => Urate. Reaction R02103 (HmaOT1_14330, HmaOT1_15240, HmaOT1_14325, xdhA, xdhB, HmaOT1_14320, HmaOT1_15250), as in step 7 of reaction sequence 5.

[Further reactions]
AMP => Adenine. AMP + H2O <=> Adenine + D-Ribose 5-phosphate (R00182, EC 3.2.2.4). Catalysed by AMP nucleosidase: HmaOT1_12265.
Adenine => Hypoxanthine. Adenine + H2O <=> Hypoxanthine + Ammonia (R01244, EC 3.5.4.2). Catalysed by adenine deaminase: ade (HmaOT1_12270), HmaOT1_15310.
Hypoxanthine => IMP. IMP + Diphosphate <=> Hypoxanthine + 5-Phospho-alpha-D-ribose 1-diphosphate (R01132, EC 2.4.2.8). Catalysed by hypoxanthine phosphoribosyltransferase: hpt (HmaOT1_07930).
dGTP => Deoxyguanosine. dGTP + H2O <=> Deoxyguanosine + Triphosphate (R01856, EC 3.1.5.1). Catalysed by dGTPase: dgt (HmaOT1_03825), HmaOT1_11500.
dGMP => Deoxyguanosine. dGMP + H2O <=> Deoxyguanosine + Orthophosphate (R01968, EC 3.1.3.5, 3.1.3.89). Catalysed by 5'/3'-nucleotidase: surE; 5'-nucleotidase: HmaOT1_12755; 5'-nucleotidase / UDP-sugar diphosphatase: HmaOT1_03530.
Deoxyguanosine <=> Guanine. Deoxyguanosine + Orthophosphate <=> Guanine + 2-Deoxy-D-ribose 1-phosphate (R01969, EC 2.4.2.1). Catalysed by purine-nucleoside phosphorylase: deoD.
Guanine => GMP. GMP + Diphosphate <=> Guanine + 5-Phospho-alpha-D-ribose 1-diphosphate (R01229, EC 2.4.2.22, 2.4.2.8). Catalysed by hypoxanthine phosphoribosyltransferase: hpt; xanthine phosphoribosyltransferase: HmaOT1_05735.
dGMP <=> dGDP. ATP + dGMP <=> ADP + dGDP (R02090, EC 2.7.4.8). Catalysed by guanylate kinase: HmaOT1_09075.
Cytosine => Uracil. Cytosine + H2O <=> Uracil + Ammonia (R00974, EC 3.5.4.1). Catalysed by cytosine/creatinine deaminase: HmaOT1_05300, HmaOT1_15000, HmaOT1_16435, HmaOT1_17055.
Uracil => UMP. UMP + Diphosphate <=> Uracil + 5-Phospho-alpha-D-ribose 1-diphosphate (R00966, EC 2.4.2.9). Catalysed by uracil phosphoribosyltransferase: HmaOT1_03415.
UMP => Uridine. UMP + H2O <=> Uridine + Orthophosphate (R00963, EC 3.1.3.5). Catalysed by 5'/3'-nucleotidase: surE; 5'-nucleotidase / UDP-sugar diphosphatase: HmaOT1_03530.
CMP => Cytidine. CMP + H2O <=> Cytidine + Orthophosphate (R00511, EC 3.1.3.5). Catalysed by 5'/3'-nucleotidase: surE; 5'-nucleotidase / UDP-sugar diphosphatase: HmaOT1_03530.
CMP <=> CDP. ATP + CMP <=> ADP + CDP (R00512, EC 2.7.4.25). Catalysed by CMP/dCMP kinase: HmaOT1_02820.
Cytidine => Uridine. Cytidine + H2O <=> Uridine + Ammonia (R01878, EC 3.5.4.5). Catalysed by cytidine deaminase: HmaOT1_03395.
dUMP => dUDP. ATP + dUMP <=> ADP + dUDP (R02098, EC 2.7.4.9). Catalysed by dTMP kinase: tmk.
dUMP => Deoxyuridine. dUMP + H2O <=> Deoxyuridine + Orthophosphate (R02102, EC 3.1.3.5, 3.1.3.89). Catalysed by 5'/3'-nucleotidase: surE; 5'-nucleotidase: HmaOT1_12755; 5'-nucleotidase / UDP-sugar diphosphatase: HmaOT1_03530.
Deoxyuridine => dUMP. ATP + Deoxyuridine <=> ADP + dUMP (R02099, EC 2.7.1.21). Catalysed by thymidine kinase: HmaOT1_02780.
dCMP => Deoxycytidine. dCMP + H2O <=> Deoxycytidine + Orthophosphate (R01664, EC 3.1.3.5, 3.1.3.89). Catalysed by 5'/3'-nucleotidase: surE; 5'-nucleotidase: HmaOT1_12755; 5'-nucleotidase / UDP-sugar diphosphatase: HmaOT1_03530.
dCMP <=> dCDP. ATP + dCMP <=> ADP + dCDP (R01665, EC 2.7.4.25). Catalysed by CMP/dCMP kinase: HmaOT1_02820.
Deoxycytidine => Deoxyuridine. Deoxycytidine + H2O <=> Deoxyuridine + Ammonia (R02485, EC 3.5.4.5). Catalysed by cytidine deaminase: HmaOT1_03395.
dCTP => dUTP. dCTP + H2O <=> dUTP + Ammonia (R02325, EC 3.5.4.13). Catalysed by dCTP deaminase: HmaOT1_11470.
dTMP => Thymidine. dTMP + H2O <=> Thymidine + Orthophosphate (R01569, EC 3.1.3.5, 3.1.3.89). Catalysed by 5'/3'-nucleotidase: surE; 5'-nucleotidase: HmaOT1_12755; 5'-nucleotidase / UDP-sugar diphosphatase: HmaOT1_03530.
Thymidine => dTMP. ATP + Thymidine <=> ADP + dTMP (R01567, EC 2.7.1.21). Catalysed by thymidine kinase: HmaOT1_02780.
Thymidine <=> Thymine. Thymidine + Orthophosphate <=> Thymine + 2-Deoxy-D-ribose 1-phosphate (R01570, EC 2.4.2.4). Catalysed by thymidine phosphorylase: HmaOT1_03400.
dTTP => dTMP. dTTP + H2O <=> dTMP + Diphosphate (R11323, EC 3.6.1.9, 3.6.1.-). Catalysed by nucleoside triphosphate diphosphatase: HmaOT1_08950; nucleoside triphosphate pyrophosphatase: HmaOT1_07010, maf (HmaOT1_13765).
Adenosine <=> Adenine. Adenosine + Orthophosphate <=> Adenine + alpha-D-Ribose 1-phosphate (R01561, EC 2.4.2.1). Catalysed by purine-nucleoside phosphorylase: deoD; purine-nucleoside/S-methyl-5'-thioadenosine phosphorylase / adenosine deaminase: pgeF.
Xanthine => Xanthosine 5'-phosphate. Xanthosine 5'-phosphate + Diphosphate <=> Xanthine + 5-Phospho-alpha-D-ribose 1-diphosphate (R02142, EC 2.4.2.22, 2.4.2.8). Catalysed by hypoxanthine phosphoribosyltransferase: hpt; xanthine phosphoribosyltransferase: HmaOT1_05735.
Xanthosine 5'-phosphate => Xanthosine. Xanthosine 5'-phosphate + H2O <=> Xanthosine + Orthophosphate (R02719, EC 3.1.3.5). Catalysed by 5'/3'-nucleotidase: surE; 5'-nucleotidase / UDP-sugar diphosphatase: HmaOT1_03530.
Xanthosine <=> Xanthine. Xanthosine + Orthophosphate <=> Xanthine + alpha-D-Ribose 1-phosphate (R02297, EC 2.4.2.1). Catalysed by purine-nucleoside phosphorylase: deoD.
ATP => AMP. ATP + H2O <=> AMP + Diphosphate (R00087, EC 3.6.1.9). Catalysed by nucleoside triphosphate diphosphatase: HmaOT1_08950.
GTP => GMP. GTP + H2O <=> GMP + Diphosphate (R00426, EC 3.6.1.9). Catalysed by nucleoside triphosphate diphosphatase: HmaOT1_08950.
UTP => UMP. UTP + H2O <=> UMP + Diphosphate (R00662, EC 3.6.1.9, 3.6.1.-). Catalysed by nucleoside triphosphate diphosphatase: HmaOT1_08950; nucleoside triphosphate pyrophosphatase: HmaOT1_07010, maf.
CTP => CMP. CTP + H2O <=> CMP + Diphosphate (R00515, EC 3.6.1.9, 3.6.1.-). Catalysed by nucleoside triphosphate diphosphatase: HmaOT1_08950; nucleoside triphosphate pyrophosphatase: HmaOT1_07010, maf.
XTP => Xanthosine 5'-phosphate. XTP + H2O <=> Xanthosine 5'-phosphate + Diphosphate (R02720, EC 3.6.1.66). Catalysed by XTP/dITP diphosphohydrolase: rdgB (HmaOT1_01685).
dIDP <=> dITP. ATP + dIDP <=> ADP + dITP (R03530, EC 2.7.4.6). Catalysed by nucleoside-diphosphate kinase: HmaOT1_11095.
dITP => 2'-Deoxyinosine 5'-phosphate. dITP + H2O <=> 2'-Deoxyinosine 5'-phosphate + Diphosphate (R03531, EC 3.6.1.66). Catalysed by XTP/dITP diphosphohydrolase: rdgB.
2'-Deoxyinosine 5'-phosphate => Deoxyinosine. 2'-Deoxyinosine 5'-phosphate + H2O <=> Deoxyinosine + Orthophosphate (R12958, EC 3.1.3.5, 3.1.3.89). Catalysed by 5'/3'-nucleotidase: surE; 5'-nucleotidase: HmaOT1_12755; 5'-nucleotidase / UDP-sugar diphosphatase: HmaOT1_03530.
Deoxyinosine <=> Hypoxanthine. Deoxyinosine + Orthophosphate <=> Hypoxanthine + 2-Deoxy-D-ribose 1-phosphate (R02748, EC 2.4.2.1). Catalysed by purine-nucleoside phosphorylase: deoD.
IDP <=> ITP. ATP + IDP <=> ADP + ITP (R00722, EC 2.7.4.6). Catalysed by nucleoside-diphosphate kinase: HmaOT1_11095.
dAMP <=> dADP. ATP + dAMP <=> ADP + dADP (R01547, EC 2.7.4.3). Catalysed by adenylate kinase: HmaOT1_02985, HmaOT1_10675.
dAMP => Deoxyadenosine. dAMP + H2O <=> Deoxyadenosine + Orthophosphate (R02088, EC 3.1.3.5, 3.1.3.89). Catalysed by 5'/3'-nucleotidase: surE; 5'-nucleotidase: HmaOT1_12755; 5'-nucleotidase / UDP-sugar diphosphatase: HmaOT1_03530.
Deoxyadenosine => Deoxyinosine. Deoxyadenosine + H2O <=> Deoxyinosine + Ammonia (R02556, EC 3.5.4.4). Catalysed by adenosine deaminase: HmaOT1_03410.
Deoxyadenosine <=> Adenine. Deoxyadenosine + Orthophosphate <=> Adenine + 2-Deoxy-D-ribose 1-phosphate (R02557, EC 2.4.2.1). Catalysed by purine-nucleoside phosphorylase: deoD.

This pathway is Nucleotide metabolism - Haematobacter massiliensis.
KEGG pathway hml01232
Class: Pathway map

[Modules complete in this genome]
Adenine ribonucleotide biosynthesis, IMP => ADP,ATP (M00049)
Guanine ribonucleotide biosynthesis, IMP => GDP,GTP (M00050)
Pyrimidine ribonucleotide biosynthesis, UMP => UDP/UTP,CDP/CTP (M00052)
Deoxyribonucleotide biosynthesis, ADP/GDP/CDP/UDP => dATP/dGTP/dCTP/dUTP (M00053)
Pyrimidine deoxyribonucleotide biosynthesis, UDP => dTTP (M00938)
Guanine ribonucleotide degradation, GMP => Urate (M00959)
Adenine ribonucleotide degradation, AMP => Urate (M00958)
